Pathway: Glycerophospholipid metabolism - Campylobacter jejuni RM1221
KEGG pathway cjr00564
Organism: Campylobacter jejuni RM1221 (Prokaryotes > Bacteria > Campylobacterota > Campylobacter)
The steps and any description are KEGG's general ones. This genome's genes are matched to them by orthology.
Class: Metabolism > Lipid metabolism

## Phosphatidylethanolamine (PE) biosynthesis, PA => PS => PE (module M00093, complete in this genome)
Step 1: Phosphatidate => CDP-diacylglycerol. CTP + Phosphatidate <=> Diphosphate + CDP-diacylglycerol (R01799, EC 2.7.7.41). Catalysed by phosphatidate cytidylyltransferase: cdsA (CJE1536).
Step 2: CDP-diacylglycerol => Phosphatidylserine. CDP-diacylglycerol + L-Serine <=> CMP + Phosphatidylserine (R01800, EC 2.7.8.8). Catalysed by CDP-diacylglycerol---serine O-phosphatidyltransferase: pssA (CJE1257).
Step 3: Phosphatidylserine => Phosphatidylethanolamine. Phosphatidylserine <=> Phosphatidylethanolamine + CO2 (R02055, EC 4.1.1.65). Catalysed by phosphatidylserine decarboxylase: CJE1258, psd (CJE0934).

## Further reactions
- 1,2-Diacyl-sn-glycerol => Phosphatidate. ATP + 1,2-Diacyl-sn-glycerol <=> ADP + Phosphatidate (R02240, EC 2.7.1.107). Catalysed by diacylglycerol kinase (ATP): dgkA (CJE0307).
- Phosphatidylcholine => 1-Acyl-sn-glycero-3-phosphocholine. Phosphatidylcholine + H2O <=> 1-Acyl-sn-glycero-3-phosphocholine + Fatty acid (R01315, EC 3.1.1.4). Catalysed by phospholipase A1/A2: pldA (CJE1540).
- Phosphatidylcholine => 2-Acyl-sn-glycero-3-phosphocholine. Phosphatidylcholine + H2O <=> 2-Acyl-sn-glycero-3-phosphocholine + Fatty acid (R01316, EC 3.1.1.32). Catalysed by phospholipase A1/A2: pldA.
- sn-Glycerol 3-phosphate <=> Glycerone phosphate. sn-Glycerol 3-phosphate + NAD+ <=> Glycerone phosphate + NADH + H+ (R00842, EC 1.1.1.94). Catalysed by glycerol-3-phosphate dehydrogenase (NAD(P)+): gpsA (CJE1330).
- 1-Acyl-sn-glycerol 3-phosphate => Phosphatidate. Phosphatidate + CoA <=> 1-Acyl-sn-glycerol 3-phosphate + Acyl-CoA (R02241, EC 2.3.1.51). Catalysed by 1-acyl-sn-glycerol-3-phosphate acyltransferase: CJE0623.
- sn-Glycerol 3-phosphate <=> Glycerone phosphate. sn-Glycerol 3-phosphate + NADP+ <=> Glycerone phosphate + NADPH + H+ (R00844, EC 1.1.1.94). Catalysed by glycerol-3-phosphate dehydrogenase (NAD(P)+): gpsA.
- sn-Glycerol 3-phosphate => 1-Acyl-sn-glycerol 3-phosphate. Acyl phosphate + sn-Glycerol 3-phosphate <=> 1-Acyl-sn-glycerol 3-phosphate + Orthophosphate (R12241, EC 2.3.1.275). Catalysed by acyl phosphate:glycerol-3-phosphate acyltransferase: CJE0406.
- Phosphatidylserine => 2-Acyl-sn-glycero-3-phosphoserine. Phosphatidylserine + H2O <=> 2-Acyl-sn-glycero-3-phosphoserine + Fatty acid (R04034, EC 3.1.1.32). Catalysed by phospholipase A1/A2: pldA.
- Phosphatidylethanolamine => 1-Acyl-sn-glycero-3-phosphoethanolamine. Phosphatidylethanolamine + H2O <=> 1-Acyl-sn-glycero-3-phosphoethanolamine + Fatty acid (R02053, EC 3.1.1.4). Catalysed by phospholipase A1/A2: pldA.
- Phosphatidylethanolamine => 2-Acyl-sn-glycero-3-phosphoethanolamine. Phosphatidylethanolamine + H2O <=> 2-Acyl-sn-glycero-3-phosphoethanolamine + Fatty acid (R02054, EC 3.1.1.32). Catalysed by phospholipase A1/A2: pldA.
- 2-Acyl-sn-glycero-3-phosphoethanolamine => Phosphatidylethanolamine. Acyl-[acyl-carrier protein] + 2-Acyl-sn-glycero-3-phosphoethanolamine <=> Acyl-carrier protein + Phosphatidylethanolamine (R04864, EC 2.3.1.40). Catalysed by acyl-[acyl-carrier-protein]-phospholipid O-acyltransferase / long-chain-fatty-acid--[acyl-carrier-protein] ligase: aas (CJE1016).
- CDP-diacylglycerol => Phosphatidylglycerophosphate. CDP-diacylglycerol + sn-Glycerol 3-phosphate <=> CMP + Phosphatidylglycerophosphate (R01801, EC 2.7.8.5). Catalysed by CDP-diacylglycerol---glycerol-3-phosphate 3-phosphatidyltransferase: pgsA (CJE1210).
- Phosphatidylglycerophosphate => Phosphatidylglycerol. Phosphatidylglycerophosphate + H2O <=> Phosphatidylglycerol + Orthophosphate (R02029, EC 3.1.3.27). Catalysed by phosphatidylglycerophosphatase A: pgpA (CJE1782).

## Modules complete in this genome
- Phosphatidylethanolamine (PE) biosynthesis, PA => PS => PE (M00093)
